Transport in Saccharomyces cerevisiae S288C (part 16 of 38)
Subsystem of ecYeast9-integrated (HanhanXioyoge/ECOMAP), a genome-scale metabolic model of Saccharomyces cerevisiae S288C. It holds 5252 reactions and 573 genes.
The model file names no subsystems; reactions are grouped by the subsystem or pathway that their identifiers have in BiGG, VMH, KEGG or MetaCyc, so a group may be only a fragment of its pathway.

1824. 1,3-beta-glucan synthase, EC 2.4.1.34
   UDP-D-glucose [cytoplasm] + 4.52062 prot_P40989 [cytoplasm] + 0.482333 prot_P06780 [cytoplasm] => (1->3)-beta-D-glucan [cell envelope] + H+ [cytoplasm] + UDP [cytoplasm]
   Genes: RHO1 [YPR165W] and GSC2 [YGR032W]

1825. 1,3-beta-glucan synthase, EC 2.4.1.34
   UDP-D-glucose [cytoplasm] + 4.32256 prot_Q04952 [cytoplasm] + 0.482333 prot_P06780 [cytoplasm] => (1->3)-beta-D-glucan [cell envelope] + H+ [cytoplasm] + UDP [cytoplasm]
   Genes: RHO1 [YPR165W] and FKS3 [YMR306W]

1826. 1,6-beta-glucan synthase
   UDP-D-glucose [cytoplasm] + 1.94763 prot_P33336 [cytoplasm] => (1->6)-beta-D-glucan [cell envelope] + H+ [cytoplasm] + UDP [cytoplasm]
   Genes: SKN1 [YGR143W]

1827. 1,6-beta-glucan synthase
   UDP-D-glucose [cytoplasm] + 1.80946 prot_P32486 [cytoplasm] => (1->6)-beta-D-glucan [cell envelope] + H+ [cytoplasm] + UDP [cytoplasm]
   Genes: KRE6 [YPR159W]

1828. UDP-D-glucose transport
   UDP-D-glucose [cytoplasm] => UDP-D-glucose [endoplasmic reticulum]

1829. GPI mannosyltransferase 4 (EC 2.4.1.-) (GPI mannosyltransferase IV) (GPI-MT-IV)
   dolichyl D-mannosyl phosphate [endoplasmic reticulum] + G00149 [endoplasmic reticulum] + 3.12199 prot_Q04174 [cytoplasm] => dolichyl phosphate [endoplasmic reticulum] + H+ [endoplasmic reticulum] + G00140 [endoplasmic reticulum]
   Genes: SMP3 [YOR149C]

1830. mannan transport (reversible)
   mannan [endoplasmic reticulum] => mannan [cytoplasm]

1831. mannan transport
   mannan [cytoplasm] => mannan [endoplasmic reticulum]

1832. UMP transport (reversible)
   UMP [endoplasmic reticulum] => UMP [cytoplasm]

1833. UMP transport
   UMP [cytoplasm] => UMP [nucleus]

1834. UMP kinase, EC 2.7.4.14
   ATP [nucleus] + UMP [nucleus] + 0.0293561 prot_P15700 [cytoplasm] => ADP [nucleus] + UDP [nucleus]
   Genes: URA6 [YKL024C]

1835. UMP transport (reversible)
   UMP [nucleus] => UMP [cytoplasm]

1836. UMP transport (reversible)
   UMP [cytoplasm] => UMP [extracellular]

1837. UMP transport
   UMP [extracellular] => UMP [cytoplasm]

1838. UMP transport
   UMP [cytoplasm] => UMP [Golgi]

1839. UMP transport (reversible)
   UMP [Golgi] => UMP [cytoplasm]

1840. UMP transport
   UMP [cytoplasm] => UMP [endoplasmic reticulum]

1841. dolichol phosphate transport
   dolichyl phosphate [cytoplasm] => dolichyl phosphate [endoplasmic reticulum]

1842. GPI-anchor assembly, step 9, EC 2.-.-.-
   6-O-{alpha-D-mannosyl-(1->2)-alpha-D-mannosyl-(1->6)-2-O-[(2-aminoethyl)phosphoryl]-alpha-D-mannosyl-(1->4)-alpha-D-glucosaminyl}-O-acyl-1-phosphatidyl-1D-myo-inositol [endoplasmic reticulum] + phosphatidylethanolamine backbone [endoplasmic reticulum] + 0.389159 prot_Q06636 [cytoplasm] => 6-[6-(2-aminoethylphosphoryl)-alpha-mannosyl-(1->6)-2-(2-aminoethylphosphoryl)-alpha-mannosyl-(1->6)-alpha-2-(2-aminoethylphosphoryl)mannosyl-(1->4)-alpha-glucosaminyl]-O-acyl-1-phosphatidyl-1D-myo-inositol [endoplasmic reticulum] + diglyceride backbone [endoplasmic reticulum]
   Genes: GPI11 [YDR302W]

1843. GPI-anchor assembly, step 9 (reversible), EC 2.-.-.-
   6-[6-(2-aminoethylphosphoryl)-alpha-mannosyl-(1->6)-2-(2-aminoethylphosphoryl)-alpha-mannosyl-(1->6)-alpha-2-(2-aminoethylphosphoryl)mannosyl-(1->4)-alpha-glucosaminyl]-O-acyl-1-phosphatidyl-1D-myo-inositol [endoplasmic reticulum] + diglyceride backbone [endoplasmic reticulum] + 0.0655072 prot_Q06636 [cytoplasm] => 6-O-{alpha-D-mannosyl-(1->2)-alpha-D-mannosyl-(1->6)-2-O-[(2-aminoethyl)phosphoryl]-alpha-D-mannosyl-(1->4)-alpha-D-glucosaminyl}-O-acyl-1-phosphatidyl-1D-myo-inositol [endoplasmic reticulum] + phosphatidylethanolamine backbone [endoplasmic reticulum]
   Genes: GPI11 [YDR302W]

1844. GPI-anchor assembly, step 9, EC 2.-.-.-
   6-O-{alpha-D-mannosyl-(1->2)-alpha-D-mannosyl-(1->6)-2-O-[(2-aminoethyl)phosphoryl]-alpha-D-mannosyl-(1->4)-alpha-D-glucosaminyl}-O-acyl-1-phosphatidyl-1D-myo-inositol [endoplasmic reticulum] + phosphatidylethanolamine backbone [endoplasmic reticulum] + 1.20617 prot_Q07830 [cytoplasm] => 6-[6-(2-aminoethylphosphoryl)-alpha-mannosyl-(1->6)-2-(2-aminoethylphosphoryl)-alpha-mannosyl-(1->6)-alpha-2-(2-aminoethylphosphoryl)mannosyl-(1->4)-alpha-glucosaminyl]-O-acyl-1-phosphatidyl-1D-myo-inositol [endoplasmic reticulum] + diglyceride backbone [endoplasmic reticulum]
   Genes: GPI13 [YLL031C]

1845. GPI-anchor assembly, step 9 (reversible), EC 2.-.-.-
   6-[6-(2-aminoethylphosphoryl)-alpha-mannosyl-(1->6)-2-(2-aminoethylphosphoryl)-alpha-mannosyl-(1->6)-alpha-2-(2-aminoethylphosphoryl)mannosyl-(1->4)-alpha-glucosaminyl]-O-acyl-1-phosphatidyl-1D-myo-inositol [endoplasmic reticulum] + diglyceride backbone [endoplasmic reticulum] + 0.295437 prot_Q07830 [cytoplasm] => 6-O-{alpha-D-mannosyl-(1->2)-alpha-D-mannosyl-(1->6)-2-O-[(2-aminoethyl)phosphoryl]-alpha-D-mannosyl-(1->4)-alpha-D-glucosaminyl}-O-acyl-1-phosphatidyl-1D-myo-inositol [endoplasmic reticulum] + phosphatidylethanolamine backbone [endoplasmic reticulum]
   Genes: GPI13 [YLL031C]

1846. LPE phospholipase B (16:0), cell envelope, EC 3.1.1.5
   H2O [cell envelope] + 1-acylglycerophosphoethanolamine (16:0) [cell envelope] + 0.0187541 prot_P39105 [cytoplasm] => H+ [cell envelope] + palmitate [cell envelope] + sn-glycero-3-phosphoethanolamine [cell envelope]
   Genes: PLB1 [YMR008C]

1847. PE phospholipase B (1-16:0, 2-18:1), cell envelope, EC 3.1.1.5
   H2O [cell envelope] + phosphatidylethanolamine (1-16:0, 2-18:1) [cell envelope] + 0.0187541 prot_P39105 [cytoplasm] => H+ [cell envelope] + oleate [cell envelope] + 1-acylglycerophosphoethanolamine (16:0) [cell envelope]
   Genes: PLB1 [YMR008C]

1848. phosphatidylethanolamine (1-16:0, 2-18:1) transport, ER membrane-cell envelope (reversible)
   phosphatidylethanolamine (1-16:0, 2-18:1) [cell envelope] + 0.137339 prot_P39524 [cytoplasm] => phosphatidylethanolamine (1-16:0, 2-18:1) [endoplasmic reticulum membrane]
   Genes: DRS2 [YAL026C]

1849. phosphatidylethanolamine (1-16:0, 2-18:1) [endoplasmic reticulum membrane] SLIME rxn
   phosphatidylethanolamine (1-16:0, 2-18:1) [endoplasmic reticulum membrane] => 0.718008 phosphatidylethanolamine backbone [endoplasmic reticulum membrane] + 0.256429 C16:0 chain [cytoplasm] + 0.282467 C18:1 chain [cytoplasm]

1850. 1-acylglycerophosphoethanolamine (16:0) transport, ER membrane-lipid particle (reversible)
   1-acylglycerophosphoethanolamine (16:0) [lipid particle] => 1-acylglycerophosphoethanolamine (16:0) [endoplasmic reticulum membrane]

1851. 1-acylglycerophosphoethanolamine (16:0) transport, ER membrane-lipid particle
   1-acylglycerophosphoethanolamine (16:0) [endoplasmic reticulum membrane] => 1-acylglycerophosphoethanolamine (16:0) [lipid particle]

1852. phosphatidyl-L-serine (1-16:0, 2-18:1) transport, ER membrane-mitochondrial membrane (reversible)
   phosphatidyl-L-serine (1-16:0, 2-18:1) [mitochondrial membrane] => phosphatidyl-L-serine (1-16:0, 2-18:1) [endoplasmic reticulum membrane]

1853. phosphatidyl-L-serine (1-16:0, 2-18:1) transport, ER membrane-Golgi membrane
   phosphatidyl-L-serine (1-16:0, 2-18:1) [endoplasmic reticulum membrane] + 0.116308 prot_P40527 [cytoplasm] => phosphatidyl-L-serine (1-16:0, 2-18:1) [Golgi membrane]
   Genes: NEO1 [YIL048W]

1854. PS decarboxylase (1-16:0, 2-18:1), Golgi membrane, EC 4.1.1.65
   phosphatidyl-L-serine (1-16:0, 2-18:1) [Golgi membrane] + 0.0985341 prot_P53037 [cytoplasm] => CO2 [Golgi membrane] + phosphatidylethanolamine (1-16:0, 2-18:1) [Golgi membrane]
   Genes: PSD2 [YGR170W]

1855. phosphatidyl-L-serine (1-16:0, 2-18:1) transport, ER membrane-Golgi membrane (reversible)
   phosphatidyl-L-serine (1-16:0, 2-18:1) [Golgi membrane] + 0.116308 prot_P40527 [cytoplasm] => phosphatidyl-L-serine (1-16:0, 2-18:1) [endoplasmic reticulum membrane]
   Genes: NEO1 [YIL048W]

1856. phosphatidyl-L-serine (1-16:0, 2-18:1) transport, ER membrane-Golgi membrane
   phosphatidyl-L-serine (1-16:0, 2-18:1) [endoplasmic reticulum membrane] + 0.168202 prot_Q12674 [cytoplasm] => phosphatidyl-L-serine (1-16:0, 2-18:1) [Golgi membrane]
   Genes: DNF3 [YMR162C]

1857. phosphatidyl-L-serine (1-16:0, 2-18:1) transport, ER membrane-Golgi membrane (reversible)
   phosphatidyl-L-serine (1-16:0, 2-18:1) [Golgi membrane] + 0.168202 prot_Q12674 [cytoplasm] => phosphatidyl-L-serine (1-16:0, 2-18:1) [endoplasmic reticulum membrane]
   Genes: DNF3 [YMR162C]

1858. phosphatidyl-L-serine (1-16:0, 2-18:1) transport, ER membrane-vacuolar membrane
   phosphatidyl-L-serine (1-16:0, 2-18:1) [endoplasmic reticulum membrane] => phosphatidyl-L-serine (1-16:0, 2-18:1) [vacuolar membrane]

1859. PS decarboxylase (1-16:0, 2-18:1), vacuolar membrane, EC 4.1.1.65
   phosphatidyl-L-serine (1-16:0, 2-18:1) [vacuolar membrane] + 0.0985341 prot_P53037 [cytoplasm] => CO2 [vacuolar membrane] + phosphatidylethanolamine (1-16:0, 2-18:1) [vacuolar membrane]
   Genes: PSD2 [YGR170W]

1860. phosphatidyl-L-serine (1-16:0, 2-18:1) transport, ER membrane-vacuolar membrane (reversible)
   phosphatidyl-L-serine (1-16:0, 2-18:1) [vacuolar membrane] => phosphatidyl-L-serine (1-16:0, 2-18:1) [endoplasmic reticulum membrane]

1861. phosphatidyl-L-serine (1-16:0, 2-18:1) transport, ER membrane-cell envelope
   phosphatidyl-L-serine (1-16:0, 2-18:1) [endoplasmic reticulum membrane] + 0.116308 prot_P40527 [cytoplasm] => phosphatidyl-L-serine (1-16:0, 2-18:1) [cell envelope]
   Genes: NEO1 [YIL048W]

1862. PS phospholipase B (1-16:0, 2-18:1), cell envelope, EC 3.1.1.5
   H2O [cell envelope] + phosphatidyl-L-serine (1-16:0, 2-18:1) [cell envelope] + 0.0197454 prot_Q03674 [cytoplasm] => H+ [cell envelope] + oleate [cell envelope] + 1-acylglycerophosphoserine (16:0) [cell envelope]
   Genes: PLB2 [YMR006C]

1863. LPS phospholipase B (16:0), cell envelope, EC 3.1.1.5
   H2O [cell envelope] + 1-acylglycerophosphoserine (16:0) [cell envelope] + 0.0197454 prot_Q03674 [cytoplasm] => H+ [cell envelope] + palmitate [cell envelope] + sn-glycero-3-phosphoserine [cell envelope]
   Genes: PLB2 [YMR006C]

1864. LPS phospholipase B (16:0), cell envelope, EC 3.1.1.5
   H2O [cell envelope] + 1-acylglycerophosphoserine (16:0) [cell envelope] + 0.0196465 prot_Q08108 [cytoplasm] => H+ [cell envelope] + palmitate [cell envelope] + sn-glycero-3-phosphoserine [cell envelope]
   Genes: PLB3 [YOL011W]

1865. PS phospholipase B (1-16:0, 2-18:1), cell envelope, EC 3.1.1.5
   H2O [cell envelope] + phosphatidyl-L-serine (1-16:0, 2-18:1) [cell envelope] + 0.0196465 prot_Q08108 [cytoplasm] => H+ [cell envelope] + oleate [cell envelope] + 1-acylglycerophosphoserine (16:0) [cell envelope]
   Genes: PLB3 [YOL011W]

1866. phosphatidyl-L-serine (1-16:0, 2-18:1) transport, ER membrane-cell envelope (reversible)
   phosphatidyl-L-serine (1-16:0, 2-18:1) [cell envelope] + 0.116308 prot_P40527 [cytoplasm] => phosphatidyl-L-serine (1-16:0, 2-18:1) [endoplasmic reticulum membrane]
   Genes: NEO1 [YIL048W]

1867. phosphatidyl-L-serine (1-16:0, 2-18:1) [endoplasmic reticulum membrane] SLIME rxn
   phosphatidyl-L-serine (1-16:0, 2-18:1) [endoplasmic reticulum membrane] => 0.762018 phosphatidyl-L-serine backbone [endoplasmic reticulum membrane] + 0.256429 C16:0 chain [cytoplasm] + 0.282467 C18:1 chain [cytoplasm]

1868. PI synthase (1-16:0, 2-18:1), ER membrane, EC 2.7.8.11
   CDP-diacylglycerol (1-16:0, 2-18:1) [endoplasmic reticulum membrane] + myo-inositol [endoplasmic reticulum membrane] + 15.2108 prot_P06197 [cytoplasm] => 2 H+ [endoplasmic reticulum membrane] + CMP [endoplasmic reticulum membrane] + 1-phosphatidyl-1D-myo-inositol (1-16:0, 2-18:1) [endoplasmic reticulum membrane]
   Genes: PIS1 [YPR113W]

1869. 1-phosphatidyl-1D-myo-inositol (1-16:0, 2-18:1) transport, cytoplasm-ER membrane (reversible)
   1-phosphatidyl-1D-myo-inositol (1-16:0, 2-18:1) [endoplasmic reticulum membrane] => 1-phosphatidyl-1D-myo-inositol (1-16:0, 2-18:1) [cytoplasm]

1870. 1-phosphatidyl-1D-myo-inositol (1-16:0, 2-18:1) transport, cytoplasm-ER membrane
   1-phosphatidyl-1D-myo-inositol (1-16:0, 2-18:1) [cytoplasm] => 1-phosphatidyl-1D-myo-inositol (1-16:0, 2-18:1) [endoplasmic reticulum membrane]

1871. 1-phosphatidyl-1D-myo-inositol (1-16:0, 2-18:1) transport, ER membrane-Golgi membrane
   1-phosphatidyl-1D-myo-inositol (1-16:0, 2-18:1) [endoplasmic reticulum membrane] => 1-phosphatidyl-1D-myo-inositol (1-16:0, 2-18:1) [Golgi membrane]

1872. phosphatidylinositol 4-kinase (1-16:0, 2-18:1), Golgi membrane, EC 2.7.1.67
   H+ [Golgi membrane] + ATP [Golgi membrane] + 1-phosphatidyl-1D-myo-inositol (1-16:0, 2-18:1) [Golgi membrane] + 2.20728 prot_Q06389 [cytoplasm] + 12.026 prot_P39104 [cytoplasm] => ADP [Golgi membrane] + 1-phosphatidyl-1D-myo-inositol 4-phosphate (1-16:0, 2-18:1) [Golgi membrane]
   Genes: FRQ1 [YDR373W] and PIK1 [YNL267W]

1873. PI 4-P phosphatase (1-16:0, 2-18:1), Golgi membrane, EC 3.1.3.-
   H2O [Golgi membrane] + 1-phosphatidyl-1D-myo-inositol 4-phosphate (1-16:0, 2-18:1) [Golgi membrane] + 0.0237178 prot_P32368 [cytoplasm] => phosphate [Golgi membrane] + 2 H+ [Golgi membrane] + 1-phosphatidyl-1D-myo-inositol (1-16:0, 2-18:1) [Golgi membrane]
   Genes: SAC1 [YKL212W]

1874. IPC synthase (PI (1-16:0, 2-18:1) ceramide-4 (C24)), EC 2.-.-.-
   ceramide-4 (C24) [Golgi] + 1-phosphatidyl-1D-myo-inositol (1-16:0, 2-18:1) [Golgi membrane] + 4.33486 prot_Q06346 [cytoplasm] + 7.68738 prot_P36107 [cytoplasm] => inositol-P-ceramide D (C24) [Golgi] + diglyceride (1-16:0, 2-18:1) [Golgi membrane]
   Genes: KEI1 [YDR367W] and AUR1 [YKL004W]

1875. IPC synthase (PI (1-16:0, 2-18:1) ceramide-4 (C26)), EC 2.-.-.-
   ceramide-4 (C26) [Golgi] + 1-phosphatidyl-1D-myo-inositol (1-16:0, 2-18:1) [Golgi membrane] + 4.33486 prot_Q06346 [cytoplasm] + 7.68738 prot_P36107 [cytoplasm] => inositol-P-ceramide D (C26) [Golgi] + diglyceride (1-16:0, 2-18:1) [Golgi membrane]
   Genes: KEI1 [YDR367W] and AUR1 [YKL004W]

1876. 1-phosphatidyl-1D-myo-inositol (1-16:0, 2-18:1) transport, ER membrane-Golgi membrane (reversible)
   1-phosphatidyl-1D-myo-inositol (1-16:0, 2-18:1) [Golgi membrane] => 1-phosphatidyl-1D-myo-inositol (1-16:0, 2-18:1) [endoplasmic reticulum membrane]

1877. 1-phosphatidyl-1D-myo-inositol (1-16:0, 2-18:1) transport, ER membrane-vacuolar membrane
   1-phosphatidyl-1D-myo-inositol (1-16:0, 2-18:1) [endoplasmic reticulum membrane] => 1-phosphatidyl-1D-myo-inositol (1-16:0, 2-18:1) [vacuolar membrane]

1878. phosphatidylinositol 4-kinase (1-16:0, 2-18:1), vacuolar membrane, EC 2.7.1.67
   H+ [vacuolar membrane] + ATP [vacuolar membrane] + 1-phosphatidyl-1D-myo-inositol (1-16:0, 2-18:1) [vacuolar membrane] + 7.04142 prot_P42951 [cytoplasm] => ADP [vacuolar membrane] + 1-phosphatidyl-1D-myo-inositol 4-phosphate (1-16:0, 2-18:1) [vacuolar membrane]
   Genes: LSB6 [YJL100W]

1879. phosphatidylinositol 3-kinase (1-16:0, 2-18:1), vacuolar membrane, EC 2.7.1.137, 2.7.11.1
   H+ [vacuolar membrane] + ATP [vacuolar membrane] + 1-phosphatidyl-1D-myo-inositol (1-16:0, 2-18:1) [vacuolar membrane] + 288840 prot_P22219 [cytoplasm] + 175210 prot_P22543 [cytoplasm] => ADP [vacuolar membrane] + 1-phosphatidyl-1D-myo-inositol 3-phosphate (1-16:0, 2-18:1) [vacuolar membrane]
   Genes: VPS15 [YBR097W] and VPS34 [YLR240W]

1880. PI 3-P 5-kinase (1-16:0, 2-18:1), vacuolar membrane, EC 2.7.1.150
   H+ [vacuolar membrane] + ATP [vacuolar membrane] + 1-phosphatidyl-1D-myo-inositol 3-phosphate (1-16:0, 2-18:1) [vacuolar membrane] + 0.308214 prot_P34756 [cytoplasm] => ADP [vacuolar membrane] + 1-phosphatidyl-1D-myo-inositol 3,5-bisphosphate (1-16:0, 2-18:1) [vacuolar membrane]
   Genes: FAB1 [YFR019W]

1881. 1-phosphatidyl-1D-myo-inositol 3,5-bisphosphate (1-16:0, 2-18:1) transport, vacuolar membrane-cytoplasm
   1-phosphatidyl-1D-myo-inositol 3,5-bisphosphate (1-16:0, 2-18:1) [vacuolar membrane] => 1-phosphatidyl-1D-myo-inositol 3,5-bisphosphate (1-16:0, 2-18:1) [cytoplasm]

1882. 1-phosphatidyl-1D-myo-inositol 3,5-bisphosphate (1-16:0, 2-18:1) transport, vacuolar membrane-cytoplasm (reversible)
   1-phosphatidyl-1D-myo-inositol 3,5-bisphosphate (1-16:0, 2-18:1) [cytoplasm] => 1-phosphatidyl-1D-myo-inositol 3,5-bisphosphate (1-16:0, 2-18:1) [vacuolar membrane]

1883. 1-phosphatidyl-1D-myo-inositol 3,5-bisphosphate (1-16:0, 2-18:1) transport, vacuolar membrane-cell envelope
   1-phosphatidyl-1D-myo-inositol 3,5-bisphosphate (1-16:0, 2-18:1) [vacuolar membrane] => 1-phosphatidyl-1D-myo-inositol 3,5-bisphosphate (1-16:0, 2-18:1) [cell envelope]

1884. PI 3,5-P2 phosphatase (1-16:0, 2-18:1), cell envelope, EC 3.1.3.-, 3.1.3.36
   H2O [cell envelope] + 1-phosphatidyl-1D-myo-inositol 3,5-bisphosphate (1-16:0, 2-18:1) [cell envelope] + 3.36694 prot_P50942 [cytoplasm] => 2 H+ [cell envelope] + phosphate [cell envelope] + 1-phosphatidyl-1D-myo-inositol 3-phosphate (1-16:0, 2-18:1) [cell envelope]
   Genes: INP52 [YNL106C]

1885. PI 3-P phosphatase (1-16:0, 2-18:1), cell envelope, EC 3.1.3.-, 3.1.3.36
   H2O [cell envelope] + 1-phosphatidyl-1D-myo-inositol 3-phosphate (1-16:0, 2-18:1) [cell envelope] + 3.36694 prot_P50942 [cytoplasm] => 2 H+ [cell envelope] + 1-phosphatidyl-1D-myo-inositol (1-16:0, 2-18:1) [cell envelope] + phosphate [cell envelope]
   Genes: INP52 [YNL106C]

1886. phosphatidylinositol 4-kinase (1-16:0, 2-18:1), cell envelope, EC 2.7.1.67
   H+ [cell envelope] + ATP [cell envelope] + 1-phosphatidyl-1D-myo-inositol (1-16:0, 2-18:1) [cell envelope] + 7.04142 prot_P42951 [cytoplasm] => ADP [cell envelope] + 1-phosphatidyl-1D-myo-inositol 4-phosphate (1-16:0, 2-18:1) [cell envelope]
   Genes: LSB6 [YJL100W]

1887. PI 4-P 5-kinase (1-16:0, 2-18:1), cell envelope, EC 2.7.1.68
   H+ [cell envelope] + ATP [cell envelope] + 1-phosphatidyl-1D-myo-inositol 4-phosphate (1-16:0, 2-18:1) [cell envelope] + 13.8672 prot_P38994 [cytoplasm] => ADP [cell envelope] + 1-phosphatidyl-1D-myo-inositol 4,5-bisphosphate (1-16:0, 2-18:1) [cell envelope]
   Genes: MSS4 [YDR208W]

1888. PI 4,5-P2 phosphatase (1-16:0, 2-18:1), cell envelope, EC 3.1.3.-, 3.1.3.36
   1-phosphatidyl-1D-myo-inositol 4,5-bisphosphate (1-16:0, 2-18:1) [cell envelope] + H2O [cell envelope] + 2.73813 prot_P40559 [cytoplasm] => 2 H+ [cell envelope] + 1-phosphatidyl-1D-myo-inositol 4-phosphate (1-16:0, 2-18:1) [cell envelope] + phosphate [cell envelope]
   Genes: INP51 [YIL002C]

1889. PI 4-P phosphatase (1-16:0, 2-18:1), cell envelope, EC 3.1.3.-, 3.1.3.36
   1-phosphatidyl-1D-myo-inositol 4-phosphate (1-16:0, 2-18:1) [cell envelope] + H2O [cell envelope] + 3.36694 prot_P50942 [cytoplasm] => 2 H+ [cell envelope] + 1-phosphatidyl-1D-myo-inositol (1-16:0, 2-18:1) [cell envelope] + phosphate [cell envelope]
   Genes: INP52 [YNL106C]

1890. phosphatidylinositol 4-kinase (1-16:0, 2-18:1), cell envelope, EC 2.7.1.67
   H+ [cell envelope] + ATP [cell envelope] + 1-phosphatidyl-1D-myo-inositol (1-16:0, 2-18:1) [cell envelope] + 21.521 prot_P37297 [cytoplasm] => ADP [cell envelope] + 1-phosphatidyl-1D-myo-inositol 4-phosphate (1-16:0, 2-18:1) [cell envelope]
   Genes: STT4 [YLR305C]

1891. PI 4-P phosphatase (1-16:0, 2-18:1), cell envelope, EC 3.1.3.-, 3.1.3.36
   1-phosphatidyl-1D-myo-inositol 4-phosphate (1-16:0, 2-18:1) [cell envelope] + H2O [cell envelope] + 3.14588 prot_Q12271 [cytoplasm] => 2 H+ [cell envelope] + 1-phosphatidyl-1D-myo-inositol (1-16:0, 2-18:1) [cell envelope] + phosphate [cell envelope]
   Genes: INP53 [YOR109W]

1892. PI phospholipase B (1-16:0, 2-18:1), cell envelope, EC 3.1.1.5
   1-phosphatidyl-1D-myo-inositol (1-16:0, 2-18:1) [cell envelope] + H2O [cell envelope] + 0.0196465 prot_Q08108 [cytoplasm] => H+ [cell envelope] + oleate [cell envelope] + 1-acylglycerophosphoinositol (16:0) [cell envelope]
   Genes: PLB3 [YOL011W]

1893. LPI phospholipase B (16:0), cell envelope, EC 3.1.1.5
   H2O [cell envelope] + 1-acylglycerophosphoinositol (16:0) [cell envelope] + 0.0196465 prot_Q08108 [cytoplasm] => 2 H+ [cell envelope] + palmitate [cell envelope] + 1-(sn-glycero-3-phospho)-1D-myo-inositol [cell envelope]
   Genes: PLB3 [YOL011W]

1894. 1-phosphatidyl-1D-myo-inositol (1-16:0, 2-18:1) transport, ER membrane-cell envelope (reversible)
   1-phosphatidyl-1D-myo-inositol (1-16:0, 2-18:1) [cell envelope] => 1-phosphatidyl-1D-myo-inositol (1-16:0, 2-18:1) [endoplasmic reticulum membrane]

1895. 1-phosphatidyl-1D-myo-inositol (1-16:0, 2-18:1) transport, ER membrane-cell envelope
   1-phosphatidyl-1D-myo-inositol (1-16:0, 2-18:1) [endoplasmic reticulum membrane] => 1-phosphatidyl-1D-myo-inositol (1-16:0, 2-18:1) [cell envelope]

1896. 1-phosphatidyl-1D-myo-inositol (1-16:0, 2-18:1) transport, ER membrane-nucleus
   1-phosphatidyl-1D-myo-inositol (1-16:0, 2-18:1) [endoplasmic reticulum membrane] => 1-phosphatidyl-1D-myo-inositol (1-16:0, 2-18:1) [nucleus]

1897. phosphatidylinositol 4-kinase (1-16:0, 2-18:1), nucleus, EC 2.7.1.67
   ATP [nucleus] + H+ [nucleus] + 1-phosphatidyl-1D-myo-inositol (1-16:0, 2-18:1) [nucleus] + 12.026 prot_P39104 [cytoplasm] => ADP [nucleus] + 1-phosphatidyl-1D-myo-inositol 4-phosphate (1-16:0, 2-18:1) [nucleus]
   Genes: PIK1 [YNL267W]

1898. PI 4-P 5-kinase (1-16:0, 2-18:1), nucleus, EC 2.7.1.68
   ATP [nucleus] + H+ [nucleus] + 1-phosphatidyl-1D-myo-inositol 4-phosphate (1-16:0, 2-18:1) [nucleus] + 13.8672 prot_P38994 [cytoplasm] => ADP [nucleus] + 1-phosphatidyl-1D-myo-inositol 4,5-bisphosphate (1-16:0, 2-18:1) [nucleus]
   Genes: MSS4 [YDR208W]

1899. PI 4,5-P2 phospholipase C (1-16:0, 2-18:1), nucleus, EC 3.1.4.11
   H2O [nucleus] + 1-phosphatidyl-1D-myo-inositol 4,5-bisphosphate (1-16:0, 2-18:1) [nucleus] + 0.0321987 prot_P32383 [cytoplasm] => 1D-myo-inositol 1,4,5-trisphosphate [nucleus] + 6 H+ [nucleus] + diglyceride (1-16:0, 2-18:1) [nucleus]
   Genes: PLC1 [YPL268W]

1900. 1-phosphatidyl-1D-myo-inositol 4,5-bisphosphate (1-16:0, 2-18:1) transport, nucleus-cytoplasm
   1-phosphatidyl-1D-myo-inositol 4,5-bisphosphate (1-16:0, 2-18:1) [nucleus] => 1-phosphatidyl-1D-myo-inositol 4,5-bisphosphate (1-16:0, 2-18:1) [cytoplasm]

1901. 1-phosphatidyl-1D-myo-inositol 4,5-bisphosphate (1-16:0, 2-18:1) transport, cell envelope-cytoplasm (reversible)
   1-phosphatidyl-1D-myo-inositol 4,5-bisphosphate (1-16:0, 2-18:1) [cytoplasm] => 1-phosphatidyl-1D-myo-inositol 4,5-bisphosphate (1-16:0, 2-18:1) [cell envelope]

1902. PI 4,5-P2 phosphatase (1-16:0, 2-18:1), cell envelope, EC 3.1.3.-, 3.1.3.36
   1-phosphatidyl-1D-myo-inositol 4,5-bisphosphate (1-16:0, 2-18:1) [cell envelope] + H2O [cell envelope] + 3.36694 prot_P50942 [cytoplasm] => 2 H+ [cell envelope] + 1-phosphatidyl-1D-myo-inositol 4-phosphate (1-16:0, 2-18:1) [cell envelope] + phosphate [cell envelope]
   Genes: INP52 [YNL106C]

1903. 1-phosphatidyl-1D-myo-inositol 4-phosphate (1-16:0, 2-18:1) transport, cell envelope-cytoplasm
   1-phosphatidyl-1D-myo-inositol 4-phosphate (1-16:0, 2-18:1) [cell envelope] => 1-phosphatidyl-1D-myo-inositol 4-phosphate (1-16:0, 2-18:1) [cytoplasm]

1904. 1-phosphatidyl-1D-myo-inositol 4-phosphate (1-16:0, 2-18:1) transport, cell envelope-cytoplasm (reversible)
   1-phosphatidyl-1D-myo-inositol 4-phosphate (1-16:0, 2-18:1) [cytoplasm] => 1-phosphatidyl-1D-myo-inositol 4-phosphate (1-16:0, 2-18:1) [cell envelope]

1905. 1-phosphatidyl-1D-myo-inositol 4-phosphate (1-16:0, 2-18:1) transport, cell envelope-ER membrane
   1-phosphatidyl-1D-myo-inositol 4-phosphate (1-16:0, 2-18:1) [cell envelope] => 1-phosphatidyl-1D-myo-inositol 4-phosphate (1-16:0, 2-18:1) [endoplasmic reticulum membrane]

1906. PI 4-P phosphatase (1-16:0, 2-18:1), ER membrane, EC 3.1.3.-
   H2O [endoplasmic reticulum membrane] + 1-phosphatidyl-1D-myo-inositol 4-phosphate (1-16:0, 2-18:1) [endoplasmic reticulum membrane] + 0.0237178 prot_P32368 [cytoplasm] => 2 H+ [endoplasmic reticulum membrane] + phosphate [endoplasmic reticulum membrane] + 1-phosphatidyl-1D-myo-inositol (1-16:0, 2-18:1) [endoplasmic reticulum membrane]
   Genes: SAC1 [YKL212W]

1907. 1-phosphatidyl-1D-myo-inositol 4-phosphate (1-16:0, 2-18:1) transport, cell envelope-ER membrane (reversible)
   1-phosphatidyl-1D-myo-inositol 4-phosphate (1-16:0, 2-18:1) [endoplasmic reticulum membrane] => 1-phosphatidyl-1D-myo-inositol 4-phosphate (1-16:0, 2-18:1) [cell envelope]

1908. PI 4,5-P2 phosphatase (1-16:0, 2-18:1), cell envelope, EC 3.1.3.-, 3.1.3.36
   1-phosphatidyl-1D-myo-inositol 4,5-bisphosphate (1-16:0, 2-18:1) [cell envelope] + H2O [cell envelope] + 3.14588 prot_Q12271 [cytoplasm] => 2 H+ [cell envelope] + 1-phosphatidyl-1D-myo-inositol 4-phosphate (1-16:0, 2-18:1) [cell envelope] + phosphate [cell envelope]
   Genes: INP53 [YOR109W]

1909. 1-phosphatidyl-1D-myo-inositol 4,5-bisphosphate (1-16:0, 2-18:1) transport, cell envelope-cytoplasm
   1-phosphatidyl-1D-myo-inositol 4,5-bisphosphate (1-16:0, 2-18:1) [cell envelope] => 1-phosphatidyl-1D-myo-inositol 4,5-bisphosphate (1-16:0, 2-18:1) [cytoplasm]

1910. 1-phosphatidyl-1D-myo-inositol 4,5-bisphosphate (1-16:0, 2-18:1) transport, nucleus-cytoplasm (reversible)
   1-phosphatidyl-1D-myo-inositol 4,5-bisphosphate (1-16:0, 2-18:1) [cytoplasm] => 1-phosphatidyl-1D-myo-inositol 4,5-bisphosphate (1-16:0, 2-18:1) [nucleus]

1911. 1-phosphatidyl-1D-myo-inositol 4,5-bisphosphate (1-16:0, 2-18:1) transport, cell envelope-ER membrane
   1-phosphatidyl-1D-myo-inositol 4,5-bisphosphate (1-16:0, 2-18:1) [cell envelope] => 1-phosphatidyl-1D-myo-inositol 4,5-bisphosphate (1-16:0, 2-18:1) [endoplasmic reticulum membrane]

1912. PI 4,5-P2 phosphatase (1-16:0, 2-18:1), ER membrane, EC 3.1.3.36
   H2O [endoplasmic reticulum membrane] + 1-phosphatidyl-1D-myo-inositol 4,5-bisphosphate (1-16:0, 2-18:1) [endoplasmic reticulum membrane] + 1.10604 prot_Q08227 [cytoplasm] => 2 H+ [endoplasmic reticulum membrane] + phosphate [endoplasmic reticulum membrane] + 1-phosphatidyl-1D-myo-inositol 4-phosphate (1-16:0, 2-18:1) [endoplasmic reticulum membrane]
   Genes: INP54 [YOL065C]

1913. 1-phosphatidyl-1D-myo-inositol 4,5-bisphosphate (1-16:0, 2-18:1) transport, cell envelope-ER membrane (reversible)
   1-phosphatidyl-1D-myo-inositol 4,5-bisphosphate (1-16:0, 2-18:1) [endoplasmic reticulum membrane] => 1-phosphatidyl-1D-myo-inositol 4,5-bisphosphate (1-16:0, 2-18:1) [cell envelope]

1914. 1-phosphatidyl-1D-myo-inositol (1-16:0, 2-18:1) transport, ER membrane-nucleus (reversible)
   1-phosphatidyl-1D-myo-inositol (1-16:0, 2-18:1) [nucleus] => 1-phosphatidyl-1D-myo-inositol (1-16:0, 2-18:1) [endoplasmic reticulum membrane]

1915. PI 3-P phosphatase (1-16:0, 2-18:1), cell envelope, EC 3.1.3.-, 3.1.3.36
   H2O [cell envelope] + 1-phosphatidyl-1D-myo-inositol 3-phosphate (1-16:0, 2-18:1) [cell envelope] + 3.14588 prot_Q12271 [cytoplasm] => 2 H+ [cell envelope] + 1-phosphatidyl-1D-myo-inositol (1-16:0, 2-18:1) [cell envelope] + phosphate [cell envelope]
   Genes: INP53 [YOR109W]

1916. PI 3,5-P2 phosphatase (1-16:0, 2-18:1), cell envelope, EC 3.1.3.-, 3.1.3.36
   H2O [cell envelope] + 1-phosphatidyl-1D-myo-inositol 3,5-bisphosphate (1-16:0, 2-18:1) [cell envelope] + 3.14588 prot_Q12271 [cytoplasm] => 2 H+ [cell envelope] + phosphate [cell envelope] + 1-phosphatidyl-1D-myo-inositol 3-phosphate (1-16:0, 2-18:1) [cell envelope]
   Genes: INP53 [YOR109W]

1917. 1-phosphatidyl-1D-myo-inositol 3,5-bisphosphate (1-16:0, 2-18:1) transport, vacuolar membrane-cell envelope (reversible)
   1-phosphatidyl-1D-myo-inositol 3,5-bisphosphate (1-16:0, 2-18:1) [cell envelope] => 1-phosphatidyl-1D-myo-inositol 3,5-bisphosphate (1-16:0, 2-18:1) [vacuolar membrane]

1918. 1-phosphatidyl-1D-myo-inositol 3-phosphate (1-16:0, 2-18:1) transport, vacuolar membrane-ER membrane
   1-phosphatidyl-1D-myo-inositol 3-phosphate (1-16:0, 2-18:1) [vacuolar membrane] => 1-phosphatidyl-1D-myo-inositol 3-phosphate (1-16:0, 2-18:1) [endoplasmic reticulum membrane]

1919. PI 3-P phosphatase (1-16:0, 2-18:1), ER membrane, EC 3.1.3.-
   H2O [endoplasmic reticulum membrane] + 1-phosphatidyl-1D-myo-inositol 3-phosphate (1-16:0, 2-18:1) [endoplasmic reticulum membrane] + 0.0237178 prot_P32368 [cytoplasm] => 2 H+ [endoplasmic reticulum membrane] + phosphate [endoplasmic reticulum membrane] + 1-phosphatidyl-1D-myo-inositol (1-16:0, 2-18:1) [endoplasmic reticulum membrane]
   Genes: SAC1 [YKL212W]

1920. 1-phosphatidyl-1D-myo-inositol 3-phosphate (1-16:0, 2-18:1) transport, vacuolar membrane-ER membrane (reversible)
   1-phosphatidyl-1D-myo-inositol 3-phosphate (1-16:0, 2-18:1) [endoplasmic reticulum membrane] => 1-phosphatidyl-1D-myo-inositol 3-phosphate (1-16:0, 2-18:1) [vacuolar membrane]

1921. 1-phosphatidyl-1D-myo-inositol 3-phosphate (1-16:0, 2-18:1) transport, vacuolar membrane-Golgi membrane
   1-phosphatidyl-1D-myo-inositol 3-phosphate (1-16:0, 2-18:1) [vacuolar membrane] => 1-phosphatidyl-1D-myo-inositol 3-phosphate (1-16:0, 2-18:1) [Golgi membrane]

1922. PI 3-P phosphatase (1-16:0, 2-18:1), Golgi membrane, EC 3.1.3.-
   H2O [Golgi membrane] + 1-phosphatidyl-1D-myo-inositol 3-phosphate (1-16:0, 2-18:1) [Golgi membrane] + 0.0237178 prot_P32368 [cytoplasm] => phosphate [Golgi membrane] + 2 H+ [Golgi membrane] + 1-phosphatidyl-1D-myo-inositol (1-16:0, 2-18:1) [Golgi membrane]
   Genes: SAC1 [YKL212W]

1923. 1-phosphatidyl-1D-myo-inositol 3-phosphate (1-16:0, 2-18:1) transport, vacuolar membrane-Golgi membrane (reversible)
   1-phosphatidyl-1D-myo-inositol 3-phosphate (1-16:0, 2-18:1) [Golgi membrane] => 1-phosphatidyl-1D-myo-inositol 3-phosphate (1-16:0, 2-18:1) [vacuolar membrane]

1924. 1-phosphatidyl-1D-myo-inositol (1-16:0, 2-18:1) transport, ER membrane-vacuolar membrane (reversible)
   1-phosphatidyl-1D-myo-inositol (1-16:0, 2-18:1) [vacuolar membrane] => 1-phosphatidyl-1D-myo-inositol (1-16:0, 2-18:1) [endoplasmic reticulum membrane]

1925. PS synthase (1-18:0, 2-16:1), ER membrane, EC 2.7.8.8
   CDP-diacylglycerol (1-18:0, 2-16:1) [endoplasmic reticulum membrane] + L-serine [endoplasmic reticulum membrane] + 0.0263291 prot_P08456 [cytoplasm] => 2 H+ [endoplasmic reticulum membrane] + CMP [endoplasmic reticulum membrane] + phosphatidyl-L-serine (1-18:0, 2-16:1) [endoplasmic reticulum membrane]
   Genes: CHO1 [YER026C]

1926. phosphatidyl-L-serine (1-18:0, 2-16:1) transport, ER membrane-mitochondrial membrane
   phosphatidyl-L-serine (1-18:0, 2-16:1) [endoplasmic reticulum membrane] => phosphatidyl-L-serine (1-18:0, 2-16:1) [mitochondrial membrane]

1927. PS decarboxylase (1-18:0, 2-16:1), mitochondrial membrane, EC 4.1.1.65
   phosphatidyl-L-serine (1-18:0, 2-16:1) [mitochondrial membrane] + 0.042875 prot_P39006 [cytoplasm] => CO2 [mitochondrial membrane] + phosphatidylethanolamine (1-18:0, 2-16:1) [mitochondrial membrane]
   Genes: PSD1 [YNL169C]

1928. phosphatidylethanolamine (1-18:0, 2-16:1) transport, mitochondrial membrane-ER membrane
   phosphatidylethanolamine (1-18:0, 2-16:1) [mitochondrial membrane] => phosphatidylethanolamine (1-18:0, 2-16:1) [endoplasmic reticulum membrane]

1929. phosphatidylethanolamine (1-18:0, 2-16:1) transport, ER membrane-lipid particle
   phosphatidylethanolamine (1-18:0, 2-16:1) [endoplasmic reticulum membrane] => phosphatidylethanolamine (1-18:0, 2-16:1) [lipid particle]

1930. PE phospholipase A2 (1-18:0, 2-16:1), lipid particle, EC 3.1.1.3
   H2O [lipid particle] + phosphatidylethanolamine (1-18:0, 2-16:1) [lipid particle] + 2.31972 prot_P36165 [cytoplasm] => H+ [lipid particle] + palmitoleate [lipid particle] + 1-acylglycerophosphoethanolamine (18:0) [lipid particle]
   Genes: TGL4 [YKR089C]

1931. phosphatidylethanolamine (1-18:0, 2-16:1) transport, ER membrane-lipid particle (reversible)
   phosphatidylethanolamine (1-18:0, 2-16:1) [lipid particle] => phosphatidylethanolamine (1-18:0, 2-16:1) [endoplasmic reticulum membrane]

1932. phosphatidylethanolamine (1-18:0, 2-16:1) transport, mitochondrial membrane-ER membrane (reversible)
   phosphatidylethanolamine (1-18:0, 2-16:1) [endoplasmic reticulum membrane] => phosphatidylethanolamine (1-18:0, 2-16:1) [mitochondrial membrane]

1933. phosphatidylethanolamine (1-18:0, 2-16:1) transport, Golgi membrane-ER membrane (reversible)
   phosphatidylethanolamine (1-18:0, 2-16:1) [endoplasmic reticulum membrane] + 0.137339 prot_P39524 [cytoplasm] => phosphatidylethanolamine (1-18:0, 2-16:1) [Golgi membrane]
   Genes: DRS2 [YAL026C]

1934. phosphatidylethanolamine (1-18:0, 2-16:1) transport, Golgi membrane-ER membrane
   phosphatidylethanolamine (1-18:0, 2-16:1) [Golgi membrane] + 0.137339 prot_P39524 [cytoplasm] => phosphatidylethanolamine (1-18:0, 2-16:1) [endoplasmic reticulum membrane]
   Genes: DRS2 [YAL026C]

1935. phosphatidylethanolamine (1-18:0, 2-16:1) transport, vacuolar membrane-ER membrane (reversible)
   phosphatidylethanolamine (1-18:0, 2-16:1) [endoplasmic reticulum membrane] => phosphatidylethanolamine (1-18:0, 2-16:1) [vacuolar membrane]

1936. phosphatidylethanolamine (1-18:0, 2-16:1) transport, vacuolar membrane-ER membrane
   phosphatidylethanolamine (1-18:0, 2-16:1) [vacuolar membrane] => phosphatidylethanolamine (1-18:0, 2-16:1) [endoplasmic reticulum membrane]

1937. phosphatidylethanolamine (1-18:0, 2-16:1) transport, ER membrane-cell envelope
   phosphatidylethanolamine (1-18:0, 2-16:1) [endoplasmic reticulum membrane] + 0.137339 prot_P39524 [cytoplasm] => phosphatidylethanolamine (1-18:0, 2-16:1) [cell envelope]
   Genes: DRS2 [YAL026C]

1938. PE phospholipase B (1-18:0, 2-16:1), cell envelope, EC 3.1.1.5
   H2O [cell envelope] + phosphatidylethanolamine (1-18:0, 2-16:1) [cell envelope] + 0.0197454 prot_Q03674 [cytoplasm] => H+ [cell envelope] + palmitoleate [cell envelope] + 1-acylglycerophosphoethanolamine (18:0) [cell envelope]
   Genes: PLB2 [YMR006C]

1939. PE phospholipase B (1-18:0, 2-16:1), cell envelope, EC 3.1.1.5
   H2O [cell envelope] + phosphatidylethanolamine (1-18:0, 2-16:1) [cell envelope] + 0.0187541 prot_P39105 [cytoplasm] => H+ [cell envelope] + palmitoleate [cell envelope] + 1-acylglycerophosphoethanolamine (18:0) [cell envelope]
   Genes: PLB1 [YMR008C]

1940. phosphatidylethanolamine (1-18:0, 2-16:1) transport, ER membrane-cell envelope (reversible)
   phosphatidylethanolamine (1-18:0, 2-16:1) [cell envelope] + 0.137339 prot_P39524 [cytoplasm] => phosphatidylethanolamine (1-18:0, 2-16:1) [endoplasmic reticulum membrane]
   Genes: DRS2 [YAL026C]

1941. phosphatidylethanolamine (1-18:0, 2-16:1) [endoplasmic reticulum membrane] SLIME rxn
   phosphatidylethanolamine (1-18:0, 2-16:1) [endoplasmic reticulum membrane] => 0.718008 phosphatidylethanolamine backbone [endoplasmic reticulum membrane] + 0.254413 C16:1 chain [cytoplasm] + 0.284483 C18:0 chain [cytoplasm]

1942. phosphatidyl-L-serine (1-18:0, 2-16:1) transport, ER membrane-mitochondrial membrane (reversible)
   phosphatidyl-L-serine (1-18:0, 2-16:1) [mitochondrial membrane] => phosphatidyl-L-serine (1-18:0, 2-16:1) [endoplasmic reticulum membrane]

1943. phosphatidyl-L-serine (1-18:0, 2-16:1) transport, ER membrane-Golgi membrane
   phosphatidyl-L-serine (1-18:0, 2-16:1) [endoplasmic reticulum membrane] + 0.116308 prot_P40527 [cytoplasm] => phosphatidyl-L-serine (1-18:0, 2-16:1) [Golgi membrane]
   Genes: NEO1 [YIL048W]

1944. PS decarboxylase (1-18:0, 2-16:1), Golgi membrane, EC 4.1.1.65
   phosphatidyl-L-serine (1-18:0, 2-16:1) [Golgi membrane] + 0.0985341 prot_P53037 [cytoplasm] => CO2 [Golgi membrane] + phosphatidylethanolamine (1-18:0, 2-16:1) [Golgi membrane]
   Genes: PSD2 [YGR170W]

1945. phosphatidyl-L-serine (1-18:0, 2-16:1) transport, ER membrane-Golgi membrane (reversible)
   phosphatidyl-L-serine (1-18:0, 2-16:1) [Golgi membrane] + 0.116308 prot_P40527 [cytoplasm] => phosphatidyl-L-serine (1-18:0, 2-16:1) [endoplasmic reticulum membrane]
   Genes: NEO1 [YIL048W]

1946. phosphatidyl-L-serine (1-18:0, 2-16:1) transport, ER membrane-Golgi membrane
   phosphatidyl-L-serine (1-18:0, 2-16:1) [endoplasmic reticulum membrane] + 0.168202 prot_Q12674 [cytoplasm] => phosphatidyl-L-serine (1-18:0, 2-16:1) [Golgi membrane]
   Genes: DNF3 [YMR162C]

1947. phosphatidyl-L-serine (1-18:0, 2-16:1) transport, ER membrane-Golgi membrane (reversible)
   phosphatidyl-L-serine (1-18:0, 2-16:1) [Golgi membrane] + 0.168202 prot_Q12674 [cytoplasm] => phosphatidyl-L-serine (1-18:0, 2-16:1) [endoplasmic reticulum membrane]
   Genes: DNF3 [YMR162C]

1948. phosphatidyl-L-serine (1-18:0, 2-16:1) transport, ER membrane-vacuolar membrane
   phosphatidyl-L-serine (1-18:0, 2-16:1) [endoplasmic reticulum membrane] => phosphatidyl-L-serine (1-18:0, 2-16:1) [vacuolar membrane]

1949. PS decarboxylase (1-18:0, 2-16:1), vacuolar membrane, EC 4.1.1.65
   phosphatidyl-L-serine (1-18:0, 2-16:1) [vacuolar membrane] + 0.0985341 prot_P53037 [cytoplasm] => CO2 [vacuolar membrane] + phosphatidylethanolamine (1-18:0, 2-16:1) [vacuolar membrane]
   Genes: PSD2 [YGR170W]

1950. phosphatidyl-L-serine (1-18:0, 2-16:1) transport, ER membrane-vacuolar membrane (reversible)
   phosphatidyl-L-serine (1-18:0, 2-16:1) [vacuolar membrane] => phosphatidyl-L-serine (1-18:0, 2-16:1) [endoplasmic reticulum membrane]

1951. phosphatidyl-L-serine (1-18:0, 2-16:1) transport, ER membrane-cell envelope
   phosphatidyl-L-serine (1-18:0, 2-16:1) [endoplasmic reticulum membrane] + 0.116308 prot_P40527 [cytoplasm] => phosphatidyl-L-serine (1-18:0, 2-16:1) [cell envelope]
   Genes: NEO1 [YIL048W]

1952. PS phospholipase B (1-18:0, 2-16:1), cell envelope, EC 3.1.1.5
   H2O [cell envelope] + phosphatidyl-L-serine (1-18:0, 2-16:1) [cell envelope] + 0.0197454 prot_Q03674 [cytoplasm] => H+ [cell envelope] + palmitoleate [cell envelope] + 1-acylglycerophosphoserine (18:0) [cell envelope]
   Genes: PLB2 [YMR006C]